Pentose phosphate pathway in Lactobacillus helveticus
Subsystem of Lactobacillus helveticus strain 459_LHEL (Tjmoutinho/Lactobacillus), a genome-scale metabolic model of Lactobacillus helveticus. It holds 14 reactions and 16 genes.
The model file names no subsystems; reactions are grouped by the subsystem or pathway that their identifiers have in BiGG, VMH, KEGG or MetaCyc, so a group may be only a fragment of its pathway.

1. ATP:D-ribose 5-phosphotransferase, EC 2.7.1.15
   ATP + D-Ribose <=> ADP + H+ + ribose-5-phosphate  (cytosol)
   Genes: 1587_._24_._peg_._1539

2. ATP:D-ribose-5-phosphate diphosphotransferase, EC 2.7.6.1
   ATP + ribose-5-phosphate <=> AMP + H+ + PRPP  (cytosol)
   Genes: 1587_._24_._peg_._453 or 1587_._24_._peg_._506

3. Sedoheptulose-7-phosphate:D-glyceraldehyde-3-phosphate glycolaldehyde transferase, EC 2.2.1.1
   Glyceraldehyde3-phosphate + Sedoheptulose7-phosphate <=> ribose-5-phosphate + D-Xylulose5-phosphate  (cytosol)
   Genes: 1587_._24_._peg_._1137 or 1587_._24_._peg_._1138

4. D-Ribose 1,5-phosphomutase, EC 5.4.2.2, 5.4.2.7
   Ribose 1-phosphate <=> ribose-5-phosphate  (cytosol)
   Genes: 1587_._24_._peg_._458

5. D-Ribulose-5-phosphate 3-epimerase, EC 5.1.3.1
   D-Ribulose5-phosphate <=> D-Xylulose5-phosphate  (cytosol)
   Genes: 1587_._24_._peg_._1457 or 1587_._24_._peg_._248

6. D-Xylulose 5-phosphate D-glyceraldehyde-3-phosphate-lyase (adding phosphate; acetyl-phosphate-forming), EC 4.1.2.22, 4.1.2.9
   Phosphate + D-Xylulose5-phosphate => H2O + Glyceraldehyde3-phosphate + Acetylphosphate  (cytosol)
   Genes: 1587_._24_._peg_._1545

7. 2-deoxy-D-ribose-5-phosphate acetaldehyde-lyase (D-glyceraldehyde-3-phosphate-forming), EC 4.1.2.4
   deoxyribose-5-phosphate <=> Acetaldehyde + Glyceraldehyde3-phosphate  (cytosol)
   Genes: 1587_._24_._peg_._715

8. ATP:2-dehydro-3-deoxy-D-gluconate 6-phosphotransferase, EC 2.7.1.178, 2.7.1.45
   ATP + 2-keto-3-deoxygluconate <=> ADP + H+ + 2-Keto-3-deoxy-6-phosphogluconate  (cytosol)
   Genes: 1587_._24_._peg_._2041

9. ATP:(R)-glycerate 2-phosphotransferase, EC 2.7.1.-, 2.7.1.165, 2.7.1.31
   ATP + Glycerate <=> ADP + H+ + 2-Phospho-D-glycerate  (cytosol)
   Genes: 1587_._24_._peg_._1485

10. Deoxyribokinase, EC 2.7.1.15
   ADP + H+ + deoxyribose-5-phosphate <=> ATP + Thyminose  (cytosol)
   Genes: 1587_._24_._peg_._1539

11. ATP:D-Gluconate 6-phosphotransferase, EC 2.7.1.12
   ATP + GLCN <=> ADP + H+ + 6-Phospho-D-gluconate  (cytosol)
   Genes: 1587_._24_._peg_._1247 or 1587_._24_._peg_._1247

12. 6-Phospho-D-gluconate:NADP+ 2-oxidoreductase (decarboxylating), EC 1.1.1.351, 1.1.1.44
   NADP + 6-Phospho-D-gluconate => NADPH + CO2 + D-Ribulose5-phosphate  (cytosol)
   Genes: 1587_._24_._peg_._850

13. beta-D-Glucose-6-phosphate:NADP+ 1-oxoreductase, EC 1.1.1.49
   NADP + beta-D-Glucose 6-phosphate <=> NADPH + H+ + 6-phospho-D-glucono-1-5-lactone  (cytosol)
   Genes: 1587_._24_._peg_._1063

14. 6-Phospho-D-glucono-1,5-lactone lactonohydrolase, EC 3.1.1.31
   H2O + 6-phospho-D-glucono-1-5-lactone => H+ + 6-Phospho-D-gluconate  (cytosol)
   Genes: 1587_._24_._peg_._1814

Genes: 1587_._24_._peg_._1539, 1587_._24_._peg_._2041, 1587_._24_._peg_._1457, 1587_._24_._peg_._248, 1587_._24_._peg_._1485, 1587_._24_._peg_._1814, 1587_._24_._peg_._715, 1587_._24_._peg_._453, 1587_._24_._peg_._506, 1587_._24_._peg_._850, 1587_._24_._peg_._1545, 1587_._24_._peg_._1137, 1587_._24_._peg_._1138, 1587_._24_._peg_._1247, 1587_._24_._peg_._1063, 1587_._24_._peg_._458